One subsystem of SRR9274808.asm1 (Gibbons-Lab/2021_microbiome_course_data), a genome-scale metabolic model of an organism or community that the file does not name: 7 reactions and 6 genes.
The model file names no subsystems; reactions are grouped by the subsystem or pathway that their identifiers have in BiGG, VMH, KEGG or MetaCyc, so a group may be only a fragment of its pathway.

1. CHOLD3
   Choline + NADP+ → Betaine aldehyde + H+ + NADPH  (cytosol)
   Genes: k141_44_271 or k141_44_354

2. Betaine-aldehyde dehydrogenase, EC 1.2.1.8
   Betaine aldehyde + H2O + NAD+ → Glycine betaine + 2 H+ + NADH  (cytosol)
   Rhea 15305, 15306; KEGG R02565; MetaNetX MNXR96237

3. Glycine-cleavage complex, EC 1.4.4.2
   Glycine + H+ + Lipoylprotein S2X → S Aminomethyldihydrolipoylprotein CH6NS2X + CO2  (cytosol)
   Genes: k141_20_10
   KEGG R03425; MetaNetX MNXR100067

4. 2-Oxobutanoate dehydrogenase, cytosolic
   2-Oxobutanoate + CoA + NAD+ → CO2 + NADH + Propanoyl-CoA  (cytosol)
   Genes: k141_2_158
   Rhea 33223, 33224; MetaNetX MNXR102133

5. SERDA
   L-Serine → 2-aminoprop-2-enoate + H2O + H+  (cytosol)
   Genes: k141_44_5

6. APDH
   2-aminoprop-2-enoate + H2O + H+ → Ammonium + Pyruvate  (cytosol)

7. L-serine ammonia-lyase, EC 4.3.1.15, 4.3.1.17, 4.3.1.19
   L-Serine → H+ + Ammonia + Pyruvate  (cytosol)
   Genes: k141_19_52
   Rhea 19169, 19170; KEGG R00220, R00223; MetaNetX MNXR104339

Subsystem: Glycine, serine and threonine metabolism